Vitamin B2 metabolism in Enterococcus faecalis TX1322
Subsystem of AGORA2 Enterococcus faecalis TX1322, a genome-scale metabolic model of Enterococcus faecalis TX1322, version 2.01. It holds 6 reactions and 5 genes.

- 4 Fe2+ + 4 H+ + O2 => 4 Fe3+ + 2 H2O in the cytosol. Ferroxidase (EC 1.16.3.1), encoded by 525278.3.peg.2046.
- ATP + GTP => AMP + Guanosine 3-diphosphate 5-triphosphate + H+ in the cytosol. GTP diphosphokinase (EC 2.7.6.5), encoded by 525278.3.peg.165.
- H2O + NMN => phosphate + N-Ribosylnicotinamide in the cytosol. 5-Nucleotidase (dTMP) (EC 3.1.3.35, 3.1.3.5, 3.1.3.89), encoded by 525278.3.peg.2624.
- 5-Amino-6-(5-phosphoribitylamino)uracil + H2O => 4-(1-D-Ribitylamino)-5-aminouracil + phosphate in the cytosol. pyrimidine phosphatase (EC 3.1.3.-), encoded by 525278.3.1883.peg.
- ATP + Riboflavin => ADP + FMN + H+ in the cytosol. Riboflavin Kinase (EC 2.7.1.26), encoded by 525278.3.772_17_19.peg.
- ATP + FMN + H+ => FAD + Diphosphate in the cytosol. FMN Adenylyltransferase (EC 2.7.7.2), encoded by 525278.3.772_17_19.peg.

Genes: 525278.3.peg.2046, 525278.3.772_17_19.peg, 525278.3.peg.165, 525278.3.peg.2624, 525278.3.1883.peg